Drug metabolism - cytochrome P450 in Limosilactobacillus reuteri
Subsystem of Lactobacillus reuteri strain 482_54 (Tjmoutinho/Lactobacillus), a genome-scale metabolic model of Limosilactobacillus reuteri. It holds 3 reactions and 4 genes.
The model file names no subsystems; reactions are grouped by the subsystem or pathway that their identifiers have in BiGG, VMH, KEGG or MetaCyc, so a group may be only a fragment of its pathway.

reaction | equation | compartment | EC | gene rule | PMID
4-hydroxy-5-phenyltetrahydro-1,3-oxazin-2-one:NAD+ oxidoreductase | NAD + 4-Hydroxy-5-phenyltetrahydro-1,3-oxazin-2-one ⇌ NADH + H+ + 5-Phenyl-1,3-oxazinane-2,4-dione | cytosol | 1.1.1.1 | 1598_._177_._peg_._2059 or 1598_._177_._peg_._272 or 1598_._177_._peg_._528 or 1598_._177_._peg_._966 | -
alcophosphamide:NAD+ oxidoreductase | NADH + H+ + Aldophosphamide ⇌ NAD + Alcophosphamide | cytosol | 1.1.1.1 | 1598_._177_._peg_._2059 or 1598_._177_._peg_._272 or 1598_._177_._peg_._528 or 1598_._177_._peg_._966 | -
2-phenyl-1,3-propanediol monocarbamate:NAD+ oxidoreductase | NAD + 2-Phenyl-1,3-propanediol monocarbamate ⇌ NADH + H+ + 3-Carbamoyl-2-phenylpropionaldehyde | cytosol | 1.1.1.1 | 1598_._177_._peg_._2059 or 1598_._177_._peg_._272 or 1598_._177_._peg_._528 or 1598_._177_._peg_._966 | -

Genes: 1598_._177_._peg_._2059, 1598_._177_._peg_._272, 1598_._177_._peg_._528, 1598_._177_._peg_._966